Cardiolipin Biosynthesis CL(10:0/a-15:0/i-16:0/i-20:0) (SMP0179815)

Organism: Homo sapiens
Category: Metabolite Pathway / Metabolic

Summary:
Cardiolipin (CL) is an important component of the inner mitochondrial membrane where it constitutes about 20% of the total lipid composition. It is essential for the optimal function of numerous enzymes that are involved in mitochondrial energy metabolism (Wikipedia). Cardiolipin biosynthesis occurs mainly in the mitochondria, but there also exists an alternative synthesis route for CDP-diacylglycerol that takes place in the endoplasmic reticulum. This second route may supplement this pathway. All membrane-localized enzymes are coloured dark green in the image. First, dihydroxyacetone phosphate (or glycerone phosphate) from glycolysis is used by the cytosolic enzyme glycerol-3-phosphate dehydrogenase [NAD(+)] to synthesize sn-glycerol 3-phosphate. Second, the mitochondrial outer membrane enzyme glycerol-3-phosphate acyltransferase esterifies an acyl-group to the sn-1 position of sn-glycerol 3-phosphate to form 1-acyl-sn-glycerol 3-phosphate (lysophosphatidic acid or LPA). Third, the enzyme 1-acyl-sn-glycerol-3-phosphate acyltransferase converts LPA into phosphatidic acid (PA or 1,2-diacyl-sn-glycerol 3-phosphate) by esterifying an acyl-group to the sn-2 position of the glycerol backbone. PA is then transferred to the inner mitochondrial membrane to continue cardiolipin synthesis. Fourth, magnesium-dependent phosphatidate cytidylyltransferase catalyzes the conversion of PA into CDP-diacylglycerol. Fifth, CDP-diacylglycerol--glycerol-3-phosphate 3-phosphatidyltransferase synthesizes phosphatidylglycerophosphate (PGP). Sixth, phosphatidylglycerophosphatase and protein-tyrosine phosphatase dephosphorylates PGP to form phosphatidylglycerol (PG). Last, cardiolipin synthase catalyzes the synthesis of cardiolipin by transferring a phosphatidyl group from a second CDP-diacylglycerol to PG. It requires a divalent metal cation cofactor.

Reactions among these elements:
1. Dihydroxyacetone phosphate + NADH => Glycerol 3-phosphate + NAD; catalysed by Glycerol-3-phosphate dehydrogenase [NAD(+)], cytoplasmic (GPD1)
2. Decanoyl-CoA + Glycerol 3-phosphate => Coenzyme A + LysoPA(10:0/0:0); catalysed by Glycerol-3-phosphate acyltransferase (GPAM), glycerol-3-phosphate acyltransferase
3. LysoPA(10:0/0:0) + Anteisopentadecanoyl-CoA => Coenzyme A + PA(10:0/a-15:0); catalysed by 1-Acyl-sn-glycerol-3-phosphate acyltransferase epsilon

Proteins:
Glycerol-3-phosphate dehydrogenase [NAD(+)], cytoplasmic (GPD1, P21695); 1-Acyl-sn-glycerol-3-phosphate acyltransferase epsilon (AGPAT5, Q9NUQ2); Phosphatidate cytidylyltransferase 2 (CDS2, O95674); CDP-diacylglycerol--glycerol-3-phosphate 3-phosphatidyltransferase, mitochondrial (PGS1, Q32NB8); Phosphatidylglycerophosphatase and protein-tyrosine phosphatase 1 (PTPMT1, Q8WUK0); Cardiolipin synthase (CRLS1, Q9UJA2); Glycerol-3-phosphate acyltransferase

Genes in the diagram:
GPAM

Metabolites:
Anteisopentadecanoyl-CoA; CDP-DG(i-16:0/i-20:0); Coenzyme A; Cytidine monophosphate; Cytidine triphosphate; Decanoyl-CoA; Dihydroxyacetone phosphate; Glycerol 3-phosphate; Hydrogen Ion; LysoPA(10:0/0:0); NAD; NADH; PA(10:0/a-15:0); PG(16:0/16:0); Phosphate; Pyrophosphate; Water

References:
PMID 16678169, PMID 21173190, PMID 22409430, PMID 16460752, PMID 24549054, PMID 7772607, PMID 14702039, PMID 17974005